One subsystem of Lactobacillus rhamnosus strain Lr140 (Tjmoutinho/Lactobacillus), a genome-scale metabolic model of Lacticaseibacillus rhamnosus: 10 reactions and 9 genes.
The model file names no subsystems; reactions are grouped by the subsystem or pathway that their identifiers have in BiGG, VMH, KEGG or MetaCyc, so a group may be only a fragment of its pathway.

1. CoA:apo-[acyl-carrier-protein] pantetheinephosphotransferase, EC 2.7.8.-, 2.7.8.7
   CoA + apo-ACP <=> Adenosine 3-5-bisphosphate + ACP  (cytosol)
   Genes: 47715__SBML_DOT\SBML_DOT__peg_._1774 or 47715__SBML_DOT\SBML_DOT__peg_._2087 or 47715__SBML_DOT\SBML_DOT__peg_._945

2. ATP:pantothenate 4'-phosphotransferase, EC 2.7.1.33
   ATP + PAN <=> ADP + H+ + 4-phosphopantothenate  (cytosol)
   Genes: (47715__SBML_DOT\SBML_DOT__peg_._1845 or 47715__SBML_DOT\SBML_DOT__peg_._561) or (47715__SBML_DOT\SBML_DOT__peg_._1845 or 47715__SBML_DOT\SBML_DOT__peg_._561)

3. (R)-4'-Phosphopantothenate:L-cysteine ligase, EC 6.3.2.5
   CTP + L-Cysteine + 4-phosphopantothenate => PPi + CMP + 2 H+ + (R)-4'-Phosphopantothenoyl-L-cysteine  (cytosol)
   Genes: 47715__SBML_DOT\SBML_DOT__peg_._632

4. ATP:pantothenate 4'-phosphotransferase, EC 2.7.1.33
   ATP + N-Pantothenoylcysteine <=> ADP + H+ + (R)-4'-Phosphopantothenoyl-L-cysteine  (cytosol)
   Genes: 47715__SBML_DOT\SBML_DOT__peg_._1845 or 47715__SBML_DOT\SBML_DOT__peg_._561

5. N-[(R)-4'-Phosphopantothenoyl]-L-cysteine carboxy-lyase, EC 4.1.1.36
   H+ + (R)-4'-Phosphopantothenoyl-L-cysteine => CO2 + Phosphopantetheine  (cytosol)
   Genes: 47715__SBML_DOT\SBML_DOT__peg_._632 and 47715__SBML_DOT\SBML_DOT__peg_._632

6. ATP:pantetheine-4'-phosphate adenylyltransferase, EC 2.7.7.3
   ATP + Phosphopantetheine <=> PPi + Dephospho-CoA  (cytosol)
   Genes: 47715__SBML_DOT\SBML_DOT__peg_._279

7. ATP:dephospho-CoA 3'-phosphotransferase, EC 2.7.1.24
   ATP + Dephospho-CoA => ADP + CoA + H+  (cytosol)
   Genes: 47715__SBML_DOT\SBML_DOT__peg_._2178

8. ATP:pantothenate 4'-phosphotransferase, EC 2.7.1.33, 2.7.1.34
   ATP + Pantetheine <=> ADP + H+ + Phosphopantetheine  (cytosol)
   Genes: 47715__SBML_DOT\SBML_DOT__peg_._1845 or 47715__SBML_DOT\SBML_DOT__peg_._561

9. (R)-4'-Phosphopantothenate:L-cysteine ligase, EC 6.3.2.5, 6.3.2.51
   ATP + L-Cysteine + 4-phosphopantothenate => PPi + AMP + 2 H+ + (R)-4'-Phosphopantothenoyl-L-cysteine  (cytosol)
   Genes: 47715__SBML_DOT\SBML_DOT__peg_._632

10. 5,10-Methylenetetrahydrofolate:3-methyl-2-oxobutanoate hydroxymethyltransferase, EC 2.1.2.11
   H2O + 3-Methyl-2-oxobutanoate + 5-10-Methylenetetrahydrofolate <=> Tetrahydrofolate + 2-Dehydropantoate  (cytosol)
   Genes: 47715__SBML_DOT\SBML_DOT__peg_._2946

Genes: 47715__SBML_DOT\SBML_DOT__peg_._632, 47715__SBML_DOT\SBML_DOT__peg_._2178, 47715__SBML_DOT\SBML_DOT__peg_._279, 47715__SBML_DOT\SBML_DOT__peg_._1774, 47715__SBML_DOT\SBML_DOT__peg_._2087, 47715__SBML_DOT\SBML_DOT__peg_._945, 47715__SBML_DOT\SBML_DOT__peg_._1845, 47715__SBML_DOT\SBML_DOT__peg_._561, 47715__SBML_DOT\SBML_DOT__peg_._2946

Subsystem: Pantothenate and CoA biosynthesis